Streptomycin biosynthesis in an organism or community that the file does not name
Subsystem of BF_BR (itsamit/BovineGut), a genome-scale metabolic model of an organism or community that the file does not name. It holds 12 reactions and 16 genes.
The model file names no subsystems; reactions are grouped by the subsystem or pathway that their identifiers have in BiGG, VMH, KEGG or MetaCyc, so a group may be only a fragment of its pathway.

1. dTTP:alpha-D-glucose-1-phosphate thymidylyltransferase, EC 2.7.7.24
   Glucose-1-phosphate + TTP <=> PPi + dTDPglucose  (c0br)
   Genes: fig|6666666.1104739.peg.1777

2. dTDPglucose 4,6-hydro-lyase, EC 4.2.1.46
   dTDPglucose => H2O + dTDP-4-oxo-6-deoxy-D-glucose  (c0br)
   Genes: fig|6666666.1104739.peg.1928 or fig|6666666.1104739.peg.1451

3. dTDP-4-dehydro-6-deoxy-D-glucose 3,5-epimerase, EC 5.1.3.13
   dTDP-4-oxo-6-deoxy-D-glucose <=> dTDP-4-oxo-L-rhamnose  (c0br)
   Genes: fig|6666666.1104739.peg.1929

4. dTDP-6-deoxy-L-mannose:NADP+ 4-oxidoreductase, EC 1.1.1.133
   dTDP-rhamnose + NADP <=> NADPH + H+ + dTDP-4-oxo-L-rhamnose  (c0br)
   Genes: fig|6666666.1104739.peg.1929 or fig|6666666.1104739.peg.1929

5. 1D myo Inositol 3 phosphate phosphohydrolase, EC 3.1.3.25
   Inositol 3-phosphate + H2O => Phosphate + L-Inositol  (c0br)
   Genes: fig|6666666.1104739.peg.811

6. dTTP:alpha-D-glucose-1-phosphate thymidylyltransferase, EC 2.7.7.24
   Glucose-1-phosphate + TTP <=> PPi + dTDPglucose  (c0bf)
   Genes: fig|6666666.1032887.peg.2782

7. dTDPglucose 4,6-hydro-lyase, EC 4.2.1.46
   dTDPglucose => H2O + dTDP-4-oxo-6-deoxy-D-glucose  (c0bf)
   Genes: fig|6666666.1032887.peg.3559 or fig|6666666.1032887.peg.2040 or fig|6666666.1032887.peg.2783

8. dTDP-4-dehydro-6-deoxy-D-glucose 3,5-epimerase, EC 5.1.3.13
   dTDP-4-oxo-6-deoxy-D-glucose <=> dTDP-4-oxo-L-rhamnose  (c0bf)
   Genes: fig|6666666.1032887.peg.2780 or fig|6666666.1032887.peg.4033 or fig|6666666.1032887.peg.1851

9. dTDP-6-deoxy-L-mannose:NADP+ 4-oxidoreductase, EC 1.1.1.133
   dTDP-rhamnose + NADP <=> NADPH + H+ + dTDP-4-oxo-L-rhamnose  (c0bf)
   Genes: fig|6666666.1032887.peg.2076 or fig|6666666.1032887.peg.2076

10. 1D myo Inositol 3 phosphate phosphohydrolase, EC 3.1.3.25
   Inositol 3-phosphate + H2O => Phosphate + L-Inositol  (c0bf)
   Genes: fig|6666666.1032887.peg.3604

11. myo-Inositol:NAD+ 2-oxidoreductase, EC 1.1.1.18
   NAD + L-Inositol <=> 2-Inosose + NADH + H+  (c0bf)
   Genes: fig|6666666.1032887.peg.1836

12. ATP:D-glucose 6-phosphotransferase, EC 2.7.1.1, 2.7.1.2
   ATP + D-Glucose <=> ADP + H+ + D-glucose-6-phosphate  (c0bf)
   Genes: fig|6666666.1032887.peg.3243